m9-EX_glc_e:2.48-EX_glcn_e:2.48-EX_fru_e:0.44Context_Model (extrevaro/e-merlin): Transport, ABC system
Organism: Pseudomonas putida KT2440
34 reactions and 63 genes.
The model file names no subsystems; reactions are grouped by the subsystem or pathway that their identifiers have in BiGG, VMH, KEGG or MetaCyc, so a group may be only a fragment of its pathway.

1. Carnosine transport via ABC system  periplasm
   ATP C10H12N5O13P3 [cytosol] + L-Carnosine [periplasm] + H2O [cytosol] -> ADP C10H12N5O10P2 [cytosol] + L-Carnosine [cytosol] + H+ [cytosol] + Phosphate [cytosol]
   Genes: (PP_0878 and PP_0879 and PP_0880 and PP_0881 and PP_0882) or (PP_0878 and PP_0879 and PP_0880 and PP_0881 and PP_0884) or (PP_0878 and PP_0879 and PP_0880 and PP_0881 and PP_0885)

2. Choline sulfate ABC transporter
   ATP C10H12N5O13P3 [cytosol] + Choline sulfate [periplasm] + H2O [cytosol] -> ADP C10H12N5O10P2 [cytosol] + Choline sulfate [cytosol] + H+ [cytosol] + Phosphate [cytosol]
   Genes: (PP_0075 and PP_0076) or (PP_0868 and PP_0869 and PP_0870) or (PP_0868 and PP_0870 and PP_0871)

3. D lysine transport via ABC system  periplasm
   ATP C10H12N5O13P3 [cytosol] + H2O [cytosol] + D-Lysine [periplasm] -> ADP C10H12N5O10P2 [cytosol] + H+ [cytosol] + D-Lysine [cytosol] + Phosphate [cytosol]
   Genes: (PP_0280 and PP_0281 and PP_0282 and PP_0283) or (PP_3593 and PP_3594 and PP_3595 and PP_3597) or (PP_4483 and PP_4484 and PP_4485 and PP_4486)

4. Glycine betaine transport via ABC system  periplasm
   ATP C10H12N5O13P3 [cytosol] + N,N-Dimethylglycine [periplasm] + H2O [cytosol] -> ADP C10H12N5O10P2 [cytosol] + N,N-Dimethylglycine [cytosol] + H+ [cytosol] + Phosphate [cytosol]
   Genes: PP_0294 and PP_0295 and PP_0296

5. L ectoine transport via ABC system  periplasm
   ATP C10H12N5O13P3 [cytosol] + L Ectoine [periplasm] + H2O [cytosol] -> ADP C10H12N5O10P2 [cytosol] + L Ectoine [cytosol] + H+ [cytosol] + Phosphate [cytosol]
   Genes: PP_4425 and PP_4426 and PP_4427 and PP_4428

6. L Glycinylglutamine  Gly Gln  transport via ABC system  periplasm
   ATP C10H12N5O13P3 [cytosol] + L glycinylglutamine [periplasm] + H2O [cytosol] -> ADP C10H12N5O10P2 [cytosol] + L glycinylglutamine [cytosol] + H+ [cytosol] + Phosphate [cytosol]
   Genes: (PP_0878 and PP_0879 and PP_0880 and PP_0881 and PP_0882) or (PP_0878 and PP_0879 and PP_0880 and PP_0881 and PP_0884) or (PP_0878 and PP_0879 and PP_0880 and PP_0881 and PP_0885)

7. L Glycinylglutamate  Gly Glu  transport via ABC system  periplasm
   ATP C10H12N5O13P3 [cytosol] + L glycinylglutamate [periplasm] + H2O [cytosol] -> ADP C10H12N5O10P2 [cytosol] + L glycinylglutamate [cytosol] + H+ [cytosol] + Phosphate [cytosol]
   Genes: (PP_0878 and PP_0879 and PP_0880 and PP_0881 and PP_0882) or (PP_0878 and PP_0879 and PP_0880 and PP_0881 and PP_0884) or (PP_0878 and PP_0879 and PP_0880 and PP_0881 and PP_0885)

8. L Glycinilglycine  Gly Gly  transport via ABC system  periplasm
   ATP C10H12N5O13P3 [cytosol] + Glycylglycine C4H8N2O3 [periplasm] + H2O [cytosol] -> ADP C10H12N5O10P2 [cytosol] + Glycylglycine C4H8N2O3 [cytosol] + H+ [cytosol] + Phosphate [cytosol]
   Genes: (PP_0878 and PP_0879 and PP_0880 and PP_0881 and PP_0882) or (PP_0878 and PP_0879 and PP_0880 and PP_0881 and PP_0884) or (PP_0878 and PP_0879 and PP_0880 and PP_0881 and PP_0885)

9. L Glycinylmethionine  Gly Met  transport via ABC system  periplasm
   ATP C10H12N5O13P3 [cytosol] + L Glycinylmethionine [periplasm] + H2O [cytosol] -> ADP C10H12N5O10P2 [cytosol] + L Glycinylmethionine [cytosol] + H+ [cytosol] + Phosphate [cytosol]
   Genes: (PP_0878 and PP_0879 and PP_0880 and PP_0881 and PP_0882) or (PP_0878 and PP_0879 and PP_0880 and PP_0881 and PP_0884) or (PP_0878 and PP_0879 and PP_0880 and PP_0881 and PP_0885)

10. L Glycinilphenylalanin  Gly Phe  transport via ABC system  periplasm
   ATP C10H12N5O13P3 [cytosol] + Glycylphenylalanine [periplasm] + H2O [cytosol] -> ADP C10H12N5O10P2 [cytosol] + Glycylphenylalanine [cytosol] + H+ [cytosol] + Phosphate [cytosol]
   Genes: (PP_0878 and PP_0879 and PP_0880 and PP_0881 and PP_0882) or (PP_0878 and PP_0879 and PP_0880 and PP_0881 and PP_0884) or (PP_0878 and PP_0879 and PP_0880 and PP_0881 and PP_0885)

11. L Glycinylserine  Gly Ser  transport via ABC system  periplasm
   ATP C10H12N5O13P3 [cytosol] + L glycinylserine [periplasm] + H2O [cytosol] -> ADP C10H12N5O10P2 [cytosol] + L glycinylserine [cytosol] + H+ [cytosol] + Phosphate [cytosol]
   Genes: (PP_0878 and PP_0879 and PP_0880 and PP_0881 and PP_0882) or (PP_0878 and PP_0879 and PP_0880 and PP_0881 and PP_0884) or (PP_0878 and PP_0879 and PP_0880 and PP_0881 and PP_0885)

12. L Histidinylglycine  His Gly  transport via ABC system  periplasm
   ATP C10H12N5O13P3 [cytosol] + H2O [cytosol] + L histidinylglycine [periplasm] -> ADP C10H12N5O10P2 [cytosol] + H+ [cytosol] + L histidinylglycine [cytosol] + Phosphate [cytosol]
   Genes: (PP_0878 and PP_0879 and PP_0880 and PP_0881 and PP_0882) or (PP_0878 and PP_0879 and PP_0880 and PP_0881 and PP_0884) or (PP_0878 and PP_0879 and PP_0880 and PP_0881 and PP_0885)

13. L Histidinylhistidine  His His  transport via ABC system  periplasm
   ATP C10H12N5O13P3 [cytosol] + H2O [cytosol] + L histidinylhistidine [periplasm] -> ADP C10H12N5O10P2 [cytosol] + H+ [cytosol] + L histidinylhistidine [cytosol] + Phosphate [cytosol]
   Genes: (PP_0878 and PP_0879 and PP_0880 and PP_0881 and PP_0882) or (PP_0878 and PP_0879 and PP_0880 and PP_0881 and PP_0884) or (PP_0878 and PP_0879 and PP_0880 and PP_0881 and PP_0885)

14. L leucylleucine  leuleu  transport via ABC system  periplasm
   ATP C10H12N5O13P3 [cytosol] + H2O [cytosol] + Leucylleucine [periplasm] -> ADP C10H12N5O10P2 [cytosol] + H+ [cytosol] + Leucylleucine [cytosol] + Phosphate [cytosol]
   Genes: (PP_0878 and PP_0879 and PP_0880 and PP_0881 and PP_0882) or (PP_0878 and PP_0879 and PP_0880 and PP_0881 and PP_0884) or (PP_0878 and PP_0879 and PP_0880 and PP_0881 and PP_0885)

15. Phenylacetaldehyde transport via ABC system  periplasm
   ATP C10H12N5O13P3 [cytosol] + H2O [cytosol] + Phenylacetaldehyde [periplasm] -> ADP C10H12N5O10P2 [cytosol] + H+ [cytosol] + Phenylacetaldehyde [cytosol] + Phosphate [cytosol]
   Genes: PP_3466 or (PP_2673 and PP_2676)

16. Phenyl ethylamine transport via ABC system  periplasm
   ATP C10H12N5O13P3 [cytosol] + H2O [cytosol] + Phenethylamine [periplasm] -> ADP C10H12N5O10P2 [cytosol] + H+ [cytosol] + Phenethylamine [cytosol] + Phosphate [cytosol]
   Genes: PP_3466

17. Phosphate transport via ABC system  uptake  periplasm
   ATP C10H12N5O13P3 [cytosol] + H2O [cytosol] + Diphosphate [periplasm] -> ADP C10H12N5O10P2 [cytosol] + H+ [cytosol] + Phosphate [cytosol] + Diphosphate [cytosol]
   Genes: (PP_2656 and PP_2657 and PP_2658 and PP_2659) or (PP_5326 and PP_5327 and PP_5328 and PP_5329)

18. Urea transport via ABC system (periplasm)
   ATP C10H12N5O13P3 [cytosol] + H2O [cytosol] + Urea CH4N2O [periplasm] -> ADP C10H12N5O10P2 [cytosol] + H+ [cytosol] + Phosphate [cytosol] + Urea CH4N2O [cytosol]
   Genes: PP_4841 and PP_4842 and PP_4843 and PP_4844 and PP_4845

19. D amino valeric acid transport via ABC system  periplasm
   5-Aminopentanoate [periplasm] + ATP C10H12N5O13P3 [cytosol] + H2O [cytosol] -> 5-Aminopentanoate [cytosol] + ADP C10H12N5O10P2 [cytosol] + H+ [cytosol] + Phosphate [cytosol]
   Genes: PP_1137 and PP_1138 and PP_1139 and PP_1140 and PP_1141

20. L Alaninylglutamate  LalaLglu  transport via ABC system  periplasm
   L-alanine-L-glutamate [periplasm] + ATP C10H12N5O13P3 [cytosol] + H2O [cytosol] -> L-alanine-L-glutamate [cytosol] + ADP C10H12N5O10P2 [cytosol] + H+ [cytosol] + Phosphate [cytosol]
   Genes: (PP_0878 and PP_0879 and PP_0880 and PP_0881 and PP_0882) or (PP_0878 and PP_0879 and PP_0880 and PP_0881 and PP_0884) or (PP_0878 and PP_0879 and PP_0880 and PP_0881 and PP_0885)

21. L Alaninylhistidine  Ala His  transport via ABC system  periplasm
   L alaninylhistidine [periplasm] + ATP C10H12N5O13P3 [cytosol] + H2O [cytosol] -> ADP C10H12N5O10P2 [cytosol] + L alaninylhistidine [cytosol] + H+ [cytosol] + Phosphate [cytosol]
   Genes: (PP_0878 and PP_0879 and PP_0880 and PP_0881 and PP_0882) or (PP_0878 and PP_0879 and PP_0880 and PP_0881 and PP_0884) or (PP_0878 and PP_0879 and PP_0880 and PP_0881 and PP_0885)

22. L Alaninylleucine  Ala Leu  transport via ABC system  periplasm
   L alaninylleucine [periplasm] + ATP C10H12N5O13P3 [cytosol] + H2O [cytosol] -> ADP C10H12N5O10P2 [cytosol] + L alaninylleucine [cytosol] + H+ [cytosol] + Phosphate [cytosol]
   Genes: (PP_0878 and PP_0879 and PP_0880 and PP_0881 and PP_0882) or (PP_0878 and PP_0879 and PP_0880 and PP_0881 and PP_0884) or (PP_0878 and PP_0879 and PP_0880 and PP_0881 and PP_0885)

23. L Alaninylthreonine  Ala thr  transport via ABC system  periplasm
   L alaninylthreonine [periplasm] + ATP C10H12N5O13P3 [cytosol] + H2O [cytosol] -> ADP C10H12N5O10P2 [cytosol] + L alaninylthreonine [cytosol] + H+ [cytosol] + Phosphate [cytosol]
   Genes: (PP_0878 and PP_0879 and PP_0880 and PP_0881 and PP_0882) or (PP_0878 and PP_0879 and PP_0880 and PP_0881 and PP_0884) or (PP_0878 and PP_0879 and PP_0880 and PP_0881 and PP_0885)

24. L Alaninyltryptophan  Ala Trp  transport via ABC system  periplasm
   L alaninyltryptophan [periplasm] + ATP C10H12N5O13P3 [cytosol] + H2O [cytosol] -> ADP C10H12N5O10P2 [cytosol] + L alaninyltryptophan [cytosol] + H+ [cytosol] + Phosphate [cytosol]
   Genes: (PP_0878 and PP_0879 and PP_0880 and PP_0881 and PP_0882) or (PP_0878 and PP_0879 and PP_0880 and PP_0881 and PP_0884) or (PP_0878 and PP_0879 and PP_0880 and PP_0881 and PP_0885)

25. Beta alanyl L alanine transport via ABC system  periplasm
   ATP C10H12N5O13P3 [cytosol] + Beta alanylL alanine [periplasm] + H2O [cytosol] -> ADP C10H12N5O10P2 [cytosol] + Beta alanylL alanine [cytosol] + H+ [cytosol] + Phosphate [cytosol]
   Genes: (PP_0878 and PP_0879 and PP_0880 and PP_0881 and PP_0882) or (PP_0878 and PP_0879 and PP_0880 and PP_0881 and PP_0884) or (PP_0878 and PP_0879 and PP_0880 and PP_0881 and PP_0885)

26. Beta alanyl beta alanine transport via ABC system  periplasm
   ATP C10H12N5O13P3 [cytosol] + Beta alanyl beta alanine [periplasm] + H2O [cytosol] -> ADP C10H12N5O10P2 [cytosol] + Beta alanyl beta alanine [cytosol] + H+ [cytosol] + Phosphate [cytosol]
   Genes: (PP_0878 and PP_0879 and PP_0880 and PP_0881 and PP_0882) or (PP_0878 and PP_0879 and PP_0880 and PP_0881 and PP_0884) or (PP_0878 and PP_0879 and PP_0880 and PP_0881 and PP_0885)

27. Beta alanyl L glycine transport via ABC system  periplasm
   ATP C10H12N5O13P3 [cytosol] + Beta alanylL glycine [periplasm] + H2O [cytosol] -> ADP C10H12N5O10P2 [cytosol] + Beta alanylL glycine [cytosol] + H+ [cytosol] + Phosphate [cytosol]
   Genes: (PP_0878 and PP_0879 and PP_0880 and PP_0881 and PP_0882) or (PP_0878 and PP_0879 and PP_0880 and PP_0881 and PP_0884) or (PP_0878 and PP_0879 and PP_0880 and PP_0881 and PP_0885)

28. Beta alanyl L leucine transport via ABC system  periplasm
   ATP C10H12N5O13P3 [cytosol] + Beta alanylL leucine [periplasm] + H2O [cytosol] -> ADP C10H12N5O10P2 [cytosol] + Beta alanylL leucine [cytosol] + H+ [cytosol] + Phosphate [cytosol]
   Genes: (PP_0878 and PP_0879 and PP_0880 and PP_0881 and PP_0882) or (PP_0878 and PP_0879 and PP_0880 and PP_0881 and PP_0884) or (PP_0878 and PP_0879 and PP_0880 and PP_0881 and PP_0885)

29. Beta alanyl L alanine transport via ABC system  periplasm
   ATP C10H12N5O13P3 [cytosol] + Beta Alaninamide [periplasm] + H2O [cytosol] -> ADP C10H12N5O10P2 [cytosol] + Beta Alaninamide [cytosol] + H+ [cytosol] + Phosphate [cytosol]
   Genes: (PP_0878 and PP_0879 and PP_0880 and PP_0881 and PP_0882) or (PP_0878 and PP_0879 and PP_0880 and PP_0881 and PP_0884) or (PP_0878 and PP_0879 and PP_0880 and PP_0881 and PP_0885)

30. D Ornithine transport via ABC system  periplasm
   ATP C10H12N5O13P3 [cytosol] + H2O [cytosol] + D-Ornithine [periplasm] -> ADP C10H12N5O10P2 [cytosol] + H+ [cytosol] + D-Ornithine [cytosol] + Phosphate [cytosol]
   Genes: PP_0280 and PP_0281 and PP_0282 and PP_0283

31. D valine transport via ABC system  periplasm
   ATP C10H12N5O13P3 [cytosol] + H2O [cytosol] + D Valine [periplasm] -> ADP C10H12N5O10P2 [cytosol] + H+ [cytosol] + Phosphate [cytosol] + D Valine [cytosol]
   Genes: PP_4863 and PP_4864 and PP_4865 and PP_4866 and PP_4867

32. GABA transport via ABC system  periplasm
   4-Aminobutanoate [periplasm] + ATP C10H12N5O13P3 [cytosol] + H2O [cytosol] -> 4-Aminobutanoate [cytosol] + ADP C10H12N5O10P2 [cytosol] + H+ [cytosol] + Phosphate [cytosol]
   Genes: PP_3814 and PP_3815 and PP_3816 and PP_3817

33. Cis 4 Hydroxy D proline transport via ABC system
   Cis 4 Hydroxy D proline [periplasm] + ATP C10H12N5O13P3 [cytosol] + H2O [cytosol] -> Cis 4 Hydroxy D proline [cytosol] + ADP C10H12N5O10P2 [cytosol] + H+ [cytosol] + Phosphate [cytosol]
   Genes: PP_1259

34. Trans 4 Hydroxy D proline transport via ABC system
   Trans 4 Hydroxy L proline C5H9NO3 [periplasm] + ATP C10H12N5O13P3 [cytosol] + H2O [cytosol] -> Trans 4 Hydroxy L proline C5H9NO3 [cytosol] + ADP C10H12N5O10P2 [cytosol] + H+ [cytosol] + Phosphate [cytosol]
   Genes: PP_1259

Genes: PP_0878, PP_0879, PP_0880, PP_0881, PP_0882, PP_0884, PP_0885, PP_0075, PP_0076, PP_0868, PP_0869, PP_0870, PP_0871, PP_0280, PP_0281, PP_0282, PP_0283, PP_3593, PP_3594, PP_3595, PP_3597, PP_4483, PP_4484, PP_4485, PP_4486, PP_0294, PP_0295, PP_0296, PP_4425, PP_4426, PP_4427, PP_4428, PP_3466, PP_2673, PP_2676, PP_2656, PP_2657, PP_2658, PP_2659, PP_5326, PP_5327, PP_5328, PP_5329, PP_4841, PP_4842, PP_4843, PP_4844, PP_4845, PP_1137, PP_1138, PP_1139, PP_1140, PP_1141, PP_4863, PP_4864, PP_4865, PP_4866, PP_4867, PP_3814, PP_3815, PP_3816, PP_3817, PP_1259